AGORA 1.03 Proteus mirabilis ATCC 29906: Butanoate metabolism
Organism: Proteus mirabilis ATCC 29906
5 reactions and 6 genes.

- (S)-3-hydroxybutanoyl-CoA(4-) ⇌ (R)-3-hydroxybutanoyl-CoA(4-) in the cytosol. (S)-3-Hydroxybutanoyl-coa[c] 3-epimerase, encoded by ((g.2021.peg.1572 or g.2021.peg.3109)) or ((g.2021.peg.1572 or g.2021.peg.3109)).
- (S)-2-Acetolactate + H+ → (R)-Acetoin + CO2 in the cytosol. acetolactate decarboxylase (EC 4.1.1.5), encoded by g.2021.peg.538.
- crotonoyl-CoA(4-) + H+ + NADH ⇌ Butanoyl-CoA + NAD+ in the cytosol. acyl-CoA dehydrogenase (butanoyl-CoA) (EC 1.3.1.44, 1.3.1.9, 1.3.99.2), encoded by g.2021.peg.453.
- (S,S)-2,3-Butanediol + NAD+ ⇌ (S)-Acetoin + H+ + NADH in the cytosol. (S,S)-Butane-2,3-diol:NAD+ oxidoreductase, encoded by g.2021.peg.3151.
- H2O + NADP+ + Succinic semialdehyde ⇌ 2 H+ + NADPH + Succinate in the cytosol. succinate-semialdehyde dehydrogenase (NADP), reversible, encoded by g.2021.peg.2597.

Genes: g.2021.peg.1572, g.2021.peg.3109, g.2021.peg.538, g.2021.peg.453, g.2021.peg.3151, g.2021.peg.2597